Valine, leucine and isoleucine degradation - Pseudoalteromonas sp. KAN5
KEGG pathway pska00280
Organism: Pseudoalteromonas sp. KAN5 (Prokaryotes > Bacteria > other Gammaproteobacteria > Pseudoalteromonas)
Derived from the reference map by orthology, which does not show that the pathway is active here.
Only part of this genome's gene assignments is listed here.
Class: Metabolism > Amino acid metabolism

Leucine degradation, leucine => acetoacetate + acetyl-CoA (module M00036, partly present)
(1) L-Leucine <=> 4-Methyl-2-oxopentanoate. Reaction R01090.
(2) 4-Methyl-2-oxopentanoate + Enzyme N6-(lipoyl)lysine => [Dihydrolipoyllysine-residue (2-methylpropanoyl)transferase] S-(3-methylbutanoyl)dihydrolipoyllysine. 4-Methyl-2-oxopentanoate + Thiamin diphosphate <=> 3-Methyl-1-hydroxybutyl-ThPP + CO2 (R07601, EC 1.2.4.4). Catalysed by 2-oxoisovalerate dehydrogenase E1 component subunit alpha: bkdA1 (KAN5_12420); 2-oxoisovalerate dehydrogenase E1 component subunit beta: bkdA2 (KAN5_12410). Then: 3-Methyl-1-hydroxybutyl-ThPP + Enzyme N6-(lipoyl)lysine <=> [Dihydrolipoyllysine-residue (2-methylpropanoyl)transferase] S-(3-methylbutanoyl)dihydrolipoyllysine + Thiamin diphosphate (R07602, EC 1.2.4.4). Catalysed by 2-oxoisovalerate dehydrogenase E1 component subunit alpha: bkdA1; 2-oxoisovalerate dehydrogenase E1 component subunit beta: bkdA2.
(3) [Dihydrolipoyllysine-residue (2-methylpropanoyl)transferase] S-(3-methylbutanoyl)dihydrolipoyllysine => 3-Methylbutanoyl-CoA + Enzyme N6-(dihydrolipoyl)lysine. 3-Methylbutanoyl-CoA + Enzyme N6-(dihydrolipoyl)lysine <=> CoA + [Dihydrolipoyllysine-residue (2-methylpropanoyl)transferase] S-(3-methylbutanoyl)dihydrolipoyllysine (R04097, EC 2.3.1.168). Catalysed by 2-oxoisovalerate dehydrogenase E2 component (dihydrolipoyl transacylase): bkdB (KAN5_12400).
(4) Enzyme N6-(dihydrolipoyl)lysine => Enzyme N6-(lipoyl)lysine. Enzyme N6-(dihydrolipoyl)lysine + NAD+ <=> Enzyme N6-(lipoyl)lysine + NADH + H+ (R07618, EC 1.8.1.4). Catalysed by dihydrolipoyl dehydrogenase: KAN5_18960, lpdA (KAN5_22060).
(5) From the product of step 3: 3-Methylbutanoyl-CoA => 3-Methylcrotonyl-CoA. Reaction R04095.
(6) 3-Methylcrotonyl-CoA => 3-Methylglutaconyl-CoA. ATP + 3-Methylcrotonyl-CoA + HCO3- <=> ADP + Orthophosphate + 3-Methylglutaconyl-CoA (R04138, EC 6.4.1.4). Catalysed by 3-methylcrotonyl-CoA carboxylase alpha subunit: liuD (KAN5_12120); 3-methylcrotonyl-CoA carboxylase beta subunit: liuB (KAN5_12100).
(7) 3-Methylglutaconyl-CoA <=> (S)-3-Hydroxy-3-methylglutaryl-CoA. (S)-3-Hydroxy-3-methylglutaryl-CoA <=> 3-Methylglutaconyl-CoA + H2O (R02085, EC 4.2.1.18). Catalysed by methylglutaconyl-CoA hydratase: KAN5_12110.
(8) (S)-3-Hydroxy-3-methylglutaryl-CoA => Acetoacetate. (S)-3-Hydroxy-3-methylglutaryl-CoA <=> Acetyl-CoA + Acetoacetate (R01360, EC 4.1.3.4). Catalysed by hydroxymethylglutaryl-CoA lyase: KAN5_12130.

Further reactions
  L-Leucine <=> 4-Methyl-2-oxopentanoate. L-Leucine + H2O + NAD+ <=> 4-Methyl-2-oxopentanoate + Ammonia + NADH + H+ (R01088, EC 1.4.1.9). Catalysed by leucine dehydrogenase: ldh (KAN5_07410).
  3-Methyl-2-oxobutanoic acid + Thiamin diphosphate => 2-Methyl-1-hydroxypropyl-ThPP. 3-Methyl-2-oxobutanoic acid + Thiamin diphosphate <=> 2-Methyl-1-hydroxypropyl-ThPP + CO2 (R07599, EC 1.2.4.4). Catalysed by 2-oxoisovalerate dehydrogenase E1 component subunit alpha: bkdA1; 2-oxoisovalerate dehydrogenase E1 component subunit beta: bkdA2.
  2-Methyl-1-hydroxypropyl-ThPP + Enzyme N6-(lipoyl)lysine <=> [Dihydrolipoyllysine-residue (2-methylpropanoyl)transferase] S-(2-methylpropanoyl)dihydrolipoyllysine + Thiamin diphosphate (R07600, EC 1.2.4.4). Catalysed by 2-oxoisovalerate dehydrogenase E1 component subunit alpha: bkdA1; 2-oxoisovalerate dehydrogenase E1 component subunit beta: bkdA2.
  (S)-3-Methyl-2-oxopentanoic acid + Thiamin diphosphate => 2-Methyl-1-hydroxybutyl-ThPP. (S)-3-Methyl-2-oxopentanoic acid + Thiamin diphosphate <=> 2-Methyl-1-hydroxybutyl-ThPP + CO2 (R07603, EC 1.2.4.4). Catalysed by 2-oxoisovalerate dehydrogenase E1 component subunit alpha: bkdA1; 2-oxoisovalerate dehydrogenase E1 component subunit beta: bkdA2.
  Enzyme N6-(lipoyl)lysine + 2-Methyl-1-hydroxybutyl-ThPP => [Dihydrolipoyllysine-residue (2-methylpropanoyl)transferase] S-(2-methylbutanoyl)dihydrolipoyllysine + Thiamin diphosphate. 2-Methyl-1-hydroxybutyl-ThPP + Enzyme N6-(lipoyl)lysine <=> [Dihydrolipoyllysine-residue (2-methylpropanoyl)transferase] S-(2-methylbutanoyl)dihydrolipoyllysine + Thiamin diphosphate (R07604, EC 1.2.4.4). Catalysed by 2-oxoisovalerate dehydrogenase E1 component subunit alpha: bkdA1; 2-oxoisovalerate dehydrogenase E1 component subunit beta: bkdA2.
  [Dihydrolipoyllysine-residue (2-methylpropanoyl)transferase] S-(2-methylbutanoyl)dihydrolipoyllysine => (S)-2-Methylbutanoyl-CoA + Enzyme N6-(dihydrolipoyl)lysine. (S)-2-Methylbutanoyl-CoA + Enzyme N6-(dihydrolipoyl)lysine <=> CoA + [Dihydrolipoyllysine-residue (2-methylpropanoyl)transferase] S-(2-methylbutanoyl)dihydrolipoyllysine (R03174, EC 2.3.1.168). Catalysed by 2-oxoisovalerate dehydrogenase E2 component (dihydrolipoyl transacylase): bkdB.
  2-Methylbut-2-enoyl-CoA => (2S,3S)-3-Hydroxy-2-methylbutanoyl-CoA. (2S,3S)-3-Hydroxy-2-methylbutanoyl-CoA <=> 2-Methylbut-2-enoyl-CoA + H2O (R04204, EC 4.2.1.17). Catalysed by 3-hydroxyacyl-CoA dehydrogenase / enoyl-CoA hydratase / 3-hydroxybutyryl-CoA epimerase: fadJ (KAN5_17380); 3-hydroxyacyl-CoA dehydrogenase / enoyl-CoA hydratase / 3-hydroxybutyryl-CoA epimerase / enoyl-CoA isomerase: fadB (KAN5_28000).
  (2S,3S)-3-Hydroxy-2-methylbutanoyl-CoA <=> 2-Methylacetoacetyl-CoA. (2S,3S)-3-Hydroxy-2-methylbutanoyl-CoA + NAD+ <=> 2-Methylacetoacetyl-CoA + NADH + H+ (R04203, EC 1.1.1.35). Catalysed by 3-hydroxyacyl-CoA dehydrogenase / enoyl-CoA hydratase / 3-hydroxybutyryl-CoA epimerase: fadJ; 3-hydroxyacyl-CoA dehydrogenase / enoyl-CoA hydratase / 3-hydroxybutyryl-CoA epimerase / enoyl-CoA isomerase: fadB.
  2-Methylacetoacetyl-CoA => Propanoyl-CoA + Acetyl-CoA. Propanoyl-CoA + Acetyl-CoA <=> CoA + 2-Methylacetoacetyl-CoA (R00927, EC 2.3.1.16). Catalysed by acetyl-CoA acyltransferase: fadI (KAN5_17390), fadA (KAN5_28010).
  Acetyl-CoA <=> Acetoacetyl-CoA. 2 Acetyl-CoA <=> CoA + Acetoacetyl-CoA (R00238, EC 2.3.1.16, 2.3.1.9). Catalysed by acetyl-CoA C-acetyltransferase: ivdA (KAN5_12070); acetyl-CoA acyltransferase: fadI, fadA.
  [Dihydrolipoyllysine-residue (2-methylpropanoyl)transferase] S-(2-methylpropanoyl)dihydrolipoyllysine => 2-Methylpropanoyl-CoA + Enzyme N6-(dihydrolipoyl)lysine. 2-Methylpropanoyl-CoA + Enzyme N6-(dihydrolipoyl)lysine <=> CoA + [Dihydrolipoyllysine-residue (2-methylpropanoyl)transferase] S-(2-methylpropanoyl)dihydrolipoyllysine (R02662, EC 2.3.1.168). Catalysed by 2-oxoisovalerate dehydrogenase E2 component (dihydrolipoyl transacylase): bkdB.
  2-Methylprop-2-enoyl-CoA => (S)-3-Hydroxyisobutyryl-CoA. 2-Methylprop-2-enoyl-CoA + H2O <=> (S)-3-Hydroxyisobutyryl-CoA (R04224, EC 4.2.1.17). Catalysed by 3-hydroxyacyl-CoA dehydrogenase / enoyl-CoA hydratase / 3-hydroxybutyryl-CoA epimerase: fadJ; 3-hydroxyacyl-CoA dehydrogenase / enoyl-CoA hydratase / 3-hydroxybutyryl-CoA epimerase / enoyl-CoA isomerase: fadB.
  (S)-3-Hydroxyisobutyrate <=> (S)-Methylmalonate semialdehyde. (S)-3-Hydroxyisobutyrate + NAD+ <=> (S)-Methylmalonate semialdehyde + NADH + H+ (R05066, EC 1.1.1.31). Catalysed by 3-hydroxyisobutyrate dehydrogenase: ivdF (KAN5_12020).
  3-Methylcrotonyl-CoA <=> 3-Hydroxyisovaleryl-CoA. 3-Hydroxyisovaleryl-CoA <=> 3-Methylcrotonyl-CoA + H2O (R04137, EC 4.2.1.17). Catalysed by 3-hydroxyacyl-CoA dehydrogenase / enoyl-CoA hydratase / 3-hydroxybutyryl-CoA epimerase: fadJ; 3-hydroxyacyl-CoA dehydrogenase / enoyl-CoA hydratase / 3-hydroxybutyryl-CoA epimerase / enoyl-CoA isomerase: fadB.
  Acetoacetate <=> Acetoacetyl-CoA. Succinyl-CoA + Acetoacetate <=> Succinate + Acetoacetyl-CoA (R00410, EC 2.8.3.5). Catalysed by 3-oxoacid CoA-transferase subunit A: dhcA (KAN5_12140); 3-oxoacid CoA-transferase subunit B: liuG (KAN5_12150).
  L-Valine <=> 3-Methyl-2-oxobutanoic acid. L-Valine + H2O + NAD+ <=> 3-Methyl-2-oxobutanoic acid + Ammonia + NADH + H+ (R01434, EC 1.4.1.9). Catalysed by leucine dehydrogenase: ldh.
  2-Methyl-3-oxopropanoate => Propanoyl-CoA. 2-Methyl-3-oxopropanoate + CoA + NAD+ <=> Propanoyl-CoA + CO2 + NADH + H+ (R00922, EC 1.2.1.27). Catalysed by malonate-semialdehyde dehydrogenase (acetylating) / methylmalonate-semialdehyde dehydrogenase: ivdB (KAN5_12060).
